6-gingerol analog biosynthesis (engineered) in an organism or community that the file does not name
Subsystem of filtered-Reactions.tbl (DriesClose/Validation-PaRMMoSaHN), a genome-scale metabolic model of an organism or community that the file does not name. It holds 5 reactions and 1 gene.

1. acyl-CoA oxidase (octadecanoyl-CoA), peroxisomal, EC 1.3.3.6
   H+ + O2 + strcoa → H2O2 + (2E)-Octadecenoyl-CoA  (cytosol)
   Genes: NOEMGP_14465

2. acyl-CoA oxidase (hexadecanoyl-CoA), peroxisomal, EC 1.3.3.6
   O2 + Palmitoyl-CoA → H2O2 + (2E)-Hexadecenoyl-CoA  (cytosol)
   Genes: NOEMGP_14465

3. acyl-CoA oxidase, EC 1.3.3.6
   O2 + Myristoyl-CoA → H2O2 + (2E)-Tetradecenoyl-CoA  (cytosol)
   Genes: NOEMGP_14465

4. acyl-CoA oxidase (dodecanoyl-CoA), peroxisomal, EC 1.3.3.6
   O2 + Lauroyl-CoA → H2O2 + (2E)-Dodecenoyl-CoA  (cytosol)
   Genes: NOEMGP_14465

5. acyl-CoA oxidase (decanoyl-CoA), peroxisomal, EC 1.3.3.6
   O2 + Decanoyl-CoA → H2O2 + (2E)-Decenoyl-CoA  (cytosol)
   Genes: NOEMGP_14465